Valine, leucine, and isoleucine metabolism in Streptococcus agalactiae GB00884
Subsystem of AGORA2 Streptococcus agalactiae GB00884, a genome-scale metabolic model of Streptococcus agalactiae GB00884, version 2.01. It holds 12 reactions and 6 genes.

1. acetolactate synthase, EC 2.2.1.6
   H+ + 2 Pyruvate => (S)-2-Acetolactate + CO2  (cytosol)
   Genes: alsS

2. pyruvatethiamin diphosphate acetaldehydetransferase, EC 2.2.1.6
   H+ + Pyruvate + Thiamine diphosphate => CO2 + Hydroxy ethyl Thiamin diphosphate  (cytosol)
   Genes: SAG0344_RS112755 or alsS

3. 3 hydroxyisobutyrate dehydrogenase, EC 1.1.1.31
   3-hydroxy-2-methylpropanoate + NAD+ => 2-methyl-3-oxopropanoate + H+ + NADH  (cytosol)
   Genes: SAG0344_RS117015

4. Isoleucine Transaminase, EC 2.6.1.42
   2-Oxoglutarate + L-isoleucine <=> 3-methyl-2-oxopentanoate + L-glutamate  (cytosol)
   Genes: 1154935.3.615_18.peg

5. 2-oxoisovalerate dehydrogenase (acylating; 3-methyl-2-oxopentanoate), EC 1.2.1.25
   3-methyl-2-oxopentanoate + CoA + NAD+ => 2-methylbutanoyl-CoA(4-) + CO2 + NADH  (cytosol)

6. Leucine Transaminase, EC 2.6.1.42, 2.6.1.6, 2.6.1.67
   2-Oxoglutarate + L-leucine <=> 4-methyl-2-oxopentanoate + L-glutamate  (cytosol)
   Genes: 1154935.3.615_18.peg

7. 2-oxoisovalerate dehydrogenase (acylating; 4-methyl-2-oxopentaoate), EC 1.2.1.25
   4-methyl-2-oxopentanoate + CoA + NAD+ <=> CO2 + Isovaleryl-CoA + NADH  (cytosol)

8. Valine Transaminase, EC 2.6.1.42, 2.6.1.6
   2-Oxoglutarate + L-valine <=> 3-methyl-2-oxobutanoate + L-glutamate  (cytosol)
   Genes: 1154935.3.615_18.peg

9. ketol-acid reductoisomerase (2-Acetolactate), EC 1.1.1.86
   (S)-2-Aceto-2-hydroxybutanoate + H+ + NADPH <=> (R)-2,3-Dihydroxy-3-methylpentanoate + NADP+  (cytosol)

10. Dihydroxy-acid dehydratase (2,3-dihydroxy-3-methylpentanoate), EC 4.2.1.9
   (R)-2,3-Dihydroxy-3-methylpentanoate => 3-methyl-2-oxopentanoate + H2O  (cytosol)

11. 2-Methylacetyl-CoA thiolase, EC 2.3.1.16
   2-methylacetoacetyl-CoA(4-) + CoA => Acetyl-CoA + Propanoyl-CoA  (cytosol)
   Genes: SAG0344_RS112145

12. (2R,3S)-2-methylmalyl-CoA hydro-lyase (2-methylfumaryl-CoA-forming)
   L-erythro-3-Methylmalyl-CoA <=> H2O + H+ + Mesaconyl-CoA  (cytosol)
   Genes: WP_000667365.1

Genes: alsS, SAG0344_RS112755, SAG0344_RS117015, 1154935.3.615_18.peg, SAG0344_RS112145, WP_000667365.1